One subsystem of GCA_900537995.1 (dienerlab/2026_strain_course), a genome-scale metabolic model of an organism or community that the file does not name: 15 reactions and 3 genes.

1. Adenosine aminohydrolase, EC 3.5.4.4
   H2O + H+ + Adenosine -> NH3 + Inosine  (cytosol)

2. inosine:phosphate alpha-D-ribosyltransferase, EC 2.4.2.1
   Phosphate + Inosine <-> Ribose 1-phosphate + HYXN  (cytosol)
   Genes: LR027880_1_1562

3. Deoxyinosine:orthophosphate ribosyltransferase, EC 2.4.2.2, 2.4.2.4
   Phosphate + Deoxyinosine <-> HYXN + deoxyribose-1-phosphate  (cytosol)
   Genes: LR027880_1_1562 or LR027880_1_1924

4. Deoxyguanosine:orthophosphate ribosyltransferase, EC 2.4.2.2, 2.4.2.4
   Phosphate + Deoxyguanosine <-> Guanine + deoxyribose-1-phosphate  (cytosol)
   Genes: LR027880_1_1562 or LR027880_1_1924

5. GMP:diphosphate 5-phospho-alpha-D-ribosyltransferase, EC 2.4.2.22
   PRPP + Guanine -> PPi + H+ + GMP  (cytosol)

6. guanosine:phosphate alpha-D-ribosyltransferase, EC 2.4.2.1
   Phosphate + Guanosine <-> Ribose 1-phosphate + Guanine  (cytosol)
   Genes: LR027880_1_1562

7. Adenosine:phosphate alpha-D-ribosyltransferase, EC 2.4.2.1
   Phosphate + Adenosine <-> Ribose 1-phosphate + Adenine  (cytosol)
   Genes: LR027880_1_1562

8. Deoxyadenosine:orthophosphate ribosyltransferase, EC 2.4.2.1
   Phosphate + Deoxyadenosine <-> Adenine + deoxyribose-1-phosphate  (cytosol)
   Genes: LR027880_1_1562

9. deoxyuridine:orthophosphate 2-deoxy-D-ribosyltransferase, EC 2.4.2.2, 2.4.2.4
   Phosphate + Deoxyuridine <-> Uracil + deoxyribose-1-phosphate  (cytosol)
   Genes: LR027880_1_1562 or LR027880_1_1924

10. purine-nucleoside:phosphate ribosyltransferase, EC 2.4.2.1
   Phosphate + Nebularine <-> Ribose 1-phosphate + Purine  (cytosol)
   Genes: LR027880_1_1562

11. N-Ribosylnicotinamide:orthophosphate ribosyltransferase, EC 2.4.2.1
   Phosphate + N-Ribosylnicotinamide -> H+ + Ribose 1-phosphate + Nicotinamide  (cytosol)
   Genes: LR027880_1_1562

12. Nicotinate D-ribonucleoside:orthophosphate ribosyltransferase, EC 2.4.2.1
   Phosphate + Nicotinate D-ribonucleoside -> H+ + Ribose 1-phosphate + Niacin  (cytosol)
   Genes: LR027880_1_1562

13. Xanthosine:orthophosphate ribosyltransferase, EC 2.4.2.1
   Phosphate + Xanthosine -> Ribose 1-phosphate + XAN  (cytosol)
   Genes: LR027880_1_1562

14. XMP:pyrophosphate phosphoribosyltransferase, EC 2.4.2.22
   PRPP + XAN -> PPi + H+ + XMP  (cytosol)
   Genes: LR027880_1_1936

15. Deoxyadenosine aminohydrolase, EC 3.5.4.4
   H2O + H+ + Deoxyadenosine -> NH3 + Deoxyinosine  (cytosol)

Subsystem: adenine and adenosine salvage III